Thiazole Biosynthesis I (SMP0469468)

Organism: Bacteroides intestinalis
Category: Metabolite Pathway / Metabolic
Propagated by homology from SMP0002055

Description:
This pathway demonstrate the biosynthesis of thiazole moiety in E.coli K-12 strain and Salmonella enterica serovar Typhimurium. L-Tyrosine is generated from tyrosine biosynthesis. With S-Adenosylmethionine and NADPH, L-Tyrosine can be catalyzed into four different small molecules: 4-methylcatechol, dehydroglycine, 5'-deoxyadenosine and L-methionine as well as NADP by dehydroglycine synthase (encoded by thiH gene). Meanwhile, 1-deoxyxylulose-5-phosphate synthase (encoded by dxs gene) catalyzes pyruvic acid and D-Glyceraldehyde 3-phosphate into 1-Deoxy-D-xylulose 5-phosphate. The final reaction of the pathway is facilitated by thiazole synthase (encoded by thiG and thiH), which require a thiocarboxy-[ThiS-Protein], 1-deoxy-D-xylulose 5-phosphate and 2-iminoacetate to form 2-((2R,5Z)-2-Carboxy-4-methylthiazol-5(2H)-ylidene)ethyl phosphate for Thiamin Diphosphate Biosynthesis, as well as a ThiS sulfur-carrier protein and water.